P1_B3 (Mvgnu/glyclact): Transport (part 1 of 2)
Organism: an organism or community that the file does not name
193 reactions and 220 genes.
The model file names no subsystems; reactions are grouped by the subsystem or pathway that their identifiers have in BiGG, VMH, KEGG or MetaCyc, so a group may be only a fragment of its pathway.

1. 2  hydroxymethyl phenol transport inout via proton symport
   2 Hydroxymethyl phenol [extracellular space] + H+ [extracellular space] <=> 2 Hydroxymethyl phenol [cytosol] + H+ [cytosol]

2. 2 Phosphoglycolate transport inout via proton symport
   2-Phosphoglycolate [extracellular space] + H+ [extracellular space] <=> 2-Phosphoglycolate [cytosol] + H+ [cytosol]

3. 3  AMP transport inout via proton symport
   3 AMP [extracellular space] + H+ [extracellular space] => 3 AMP [cytosol] + H+ [cytosol]

4. 3  CMP transport in via proton symport
   3 CMP [extracellular space] + H+ [extracellular space] => 3 CMP [cytosol] + H+ [cytosol]

5. 3  UMP transport in via proton symport
   3 UMP [extracellular space] + H+ [extracellular space] => 3 UMP [cytosol] + H+ [cytosol]

6. N-Acetyl-D-glucosamine transport via PEP:Pyr PTS
   N-Acetyl-D-glucosamine [extracellular space] + Phosphoenolpyruvate [cytosol] => N-Acetyl-D-glucosamine 6-phosphate [cytosol] + Pyruvate [cytosol]
   Genes: BBFJKGGH_04501 or (BBFJKGGH_00667 and BBFJKGGH_00668)

7. Galactose transport via PTS
   D-Galactose [extracellular space] + Phosphoenolpyruvate [cytosol] <=> D-Galactose 6-phosphate [cytosol] + Pyruvate [cytosol]
   Genes: BBFJKGGH_01051 and BBFJKGGH_04501

8. Dipeptide transport via ABC system ala-gln
   Ala-Gln [extracellular space] + ATP [cytosol] + H2O [cytosol] => ADP [cytosol] + Ala-Gln [cytosol] + H+ [cytosol] + Phosphate [cytosol]
   Genes: BBFJKGGH_01374

9. Dipeptide transport via ABC system ala-gly
   L-alanylglycine [extracellular space] + ATP [cytosol] + H2O [cytosol] => ADP [cytosol] + L-alanylglycine [cytosol] + H+ [cytosol] + Phosphate [cytosol]
   Genes: BBFJKGGH_01374

10. Dipeptide transport via ABC system ala-his
   Ala-His [extracellular space] + ATP [cytosol] + H2O [cytosol] => ADP [cytosol] + Ala-His [cytosol] + H+ [cytosol] + Phosphate [cytosol]
   Genes: BBFJKGGH_01374

11. Dipeptide transport via ABC system ala-leu
   Ala-Leu [extracellular space] + ATP [cytosol] + H2O [cytosol] => ADP [cytosol] + Ala-Leu [cytosol] + H+ [cytosol] + Phosphate [cytosol]
   Genes: BBFJKGGH_01374

12. Dipeptide transport via ABC system ala-thr
   Ala-L-Thr-L [extracellular space] + ATP [cytosol] + H2O [cytosol] => ADP [cytosol] + Ala-L-Thr-L [cytosol] + H+ [cytosol] + Phosphate [cytosol]
   Genes: BBFJKGGH_01374

13. L-alanine transport via ABC system
   L-Alanine [extracellular space] + ATP [cytosol] + H2O [cytosol] => ADP [cytosol] + L-Alanine [cytosol] + H+ [cytosol] + Phosphate [cytosol]
   Genes: BBFJKGGH_02321 or BBFJKGGH_04891

14. Arbutin transport via PEPPyr PTS
   Arbutin [extracellular space] + Phosphoenolpyruvate [cytosol] => Arbutin 6-phosphate [cytosol] + Pyruvate [cytosol]
   Genes: BBFJKGGH_04501 or (BBFJKGGH_00667 and BBFJKGGH_00668)

15. L-arabinose transport via ABC system, EC 3.6.3.17
   L-Arabinose [extracellular space] + ATP [cytosol] + H2O [cytosol] => ADP [cytosol] + L-Arabinose [cytosol] + H+ [cytosol] + Phosphate [cytosol]
   Genes: BBFJKGGH_00306 or (BBFJKGGH_00306 and BBFJKGGH_00307 and BBFJKGGH_03270)

16. L-arabinose transport via proton symport
   L-Arabinose [extracellular space] + H+ [extracellular space] => L-Arabinose [cytosol] + H+ [cytosol]
   Genes: BBFJKGGH_03271 or BBFJKGGH_04322

17. L-ascorbate transport via PEP:Pyr PTS
   L-Ascorbate [extracellular space] + Phosphoenolpyruvate [cytosol] => L-ascorbate-6-phosphate [cytosol] + Pyruvate [cytosol]
   Genes: BBFJKGGH_03028 and BBFJKGGH_03029 and BBFJKGGH_04501

18. Arsenite transport via diffusion (extracellular to cytoplasm)
   Arsenite [cytosol] <=> Arsenite [extracellular space]
   Genes: BBFJKGGH_01214

19. Arsenate transporter
   Arsenate [cytosol] => Arsenate [extracellular space]
   Genes: BBFJKGGH_01214

20. L-aspartate transport via ABC system, EC 3.6.3.21
   L-Aspartate [extracellular space] + ATP [cytosol] + H2O [cytosol] => ADP [cytosol] + L-Aspartate [cytosol] + H+ [cytosol] + Phosphate [cytosol]
   Genes: BBFJKGGH_02651 or BBFJKGGH_04891

21. L aspartate reversible transport via proton symport
   L-Aspartate [extracellular space] + H+ [extracellular space] => L-Aspartate [cytosol] + H+ [cytosol]
   Genes: BBFJKGGH_00428 or BBFJKGGH_01141 or BBFJKGGH_03077

22. Beta Alanine transport in via proton symport
   Beta-Alanine [extracellular space] + H+ [extracellular space] => Beta-Alanine [cytosol] + H+ [cytosol]
   Genes: BBFJKGGH_00142

23. Biotin ABC transporter
   ATP [cytosol] + Biotin [extracellular space] + H2O [cytosol] => ADP [cytosol] + Biotin [cytosol] + H+ [cytosol] + Phosphate [cytosol]
   Genes: BBFJKGGH_01854 and BBFJKGGH_04972 and BBFJKGGH_04973 and BBFJKGGH_04974

24. Butanesulfonate transport via ABC system
   ATP [cytosol] + Butanesulfonate [extracellular space] + H2O [cytosol] => ADP [cytosol] + Butanesulfonate [cytosol] + H+ [cytosol] + Phosphate [cytosol]
   Genes: BBFJKGGH_04072 and BBFJKGGH_04073 and BBFJKGGH_04074

25. Cadmium transport out via ABC system, EC 3.6.3.3, 3.6.3.46
   ATP [cytosol] + Cadmium [cytosol] + H2O [cytosol] => ADP [cytosol] + Cadmium [extracellular space] + H+ [cytosol] + Phosphate [cytosol]
   Genes: BBFJKGGH_01161 or BBFJKGGH_04754

26. Cadminum transport out via antiport
   Cadmium [cytosol] + H+ [extracellular space] + Potassium [extracellular space] => Cadmium [extracellular space] + H+ [cytosol] + Potassium [cytosol]
   Genes: BBFJKGGH_04757

27. Potassium transport via uniport (facilitated diffusion)
   Potassium [extracellular space] <=> Potassium [cytosol]
   Genes: BBFJKGGH_04631

28. Choline transport via ABC system
   ATP [cytosol] + Choline [extracellular space] + H2O [cytosol] => ADP [cytosol] + Choline [cytosol] + H+ [cytosol] + Phosphate [cytosol]
   Genes: BBFJKGGH_00192 or BBFJKGGH_03263 or BBFJKGGH_04230 or (BBFJKGGH_01499 and BBFJKGGH_01579 and BBFJKGGH_02843)

29. Choline sulfate transport in via ABC system
   ATP [cytosol] + Choline sulfate [extracellular space] + H2O [cytosol] => ADP [cytosol] + Choline sulfate [cytosol] + H+ [cytosol] + Phosphate [cytosol]
   Genes: BBFJKGGH_00192 or BBFJKGGH_04230

30. L-carnitine transport via ABC system
   ATP [cytosol] + L-Carnitine [extracellular space] + H2O [cytosol] => ADP [cytosol] + L-Carnitine [cytosol] + H+ [cytosol] + Phosphate [cytosol]
   Genes: BBFJKGGH_00192 or BBFJKGGH_04230

31. Chromate transport out via proton antiport
   Chromate [cytosol] + H+ [extracellular space] => Chromate [extracellular space] + H+ [cytosol]
   Genes: BBFJKGGH_02410 or BBFJKGGH_02411

32. Cytosine transport in via proton symport
   Cytosine [extracellular space] + H+ [extracellular space] => Cytosine [cytosol] + H+ [cytosol]
   Genes: BBFJKGGH_01599

33. Crotonobetaine transport in via ABC system
   ATP [cytosol] + Crotonobetaine [extracellular space] + H2O [cytosol] => ADP [cytosol] + Crotonobetaine [cytosol] + H+ [cytosol] + Phosphate [cytosol]
   Genes: BBFJKGGH_03264 or BBFJKGGH_04230

34. L-cysteine transport via ABC system, EC 3.6.3.21
   ATP [cytosol] + L-Cysteine [extracellular space] + H2O [cytosol] => ADP [cytosol] + L-Cysteine [cytosol] + H+ [cytosol] + Phosphate [cytosol]
   Genes: BBFJKGGH_04891 or (BBFJKGGH_04891 and BBFJKGGH_04892)

35. Cytidine transport in via proton symport
   Cytidine [extracellular space] + H+ [extracellular space] => Cytidine [cytosol] + H+ [cytosol]
   Genes: BBFJKGGH_00203 or BBFJKGGH_02167 or BBFJKGGH_02947

36. D-alanine transport via proton symport
   D-Alanine [extracellular space] + H+ [extracellular space] => D-Alanine [cytosol] + H+ [cytosol]
   Genes: BBFJKGGH_00180 or BBFJKGGH_00938 or BBFJKGGH_04712 or BBFJKGGH_04791 or BBFJKGGH_05486

37. Dextrin transport in via proton symport
   Dextrin [extracellular space] + H+ [extracellular space] => Dextrin [cytosol] + H+ [cytosol]

38. Dipeptide transport via ABC system  ala asp
   Ala L asp L [extracellular space] + ATP [cytosol] + H2O [cytosol] => ADP [cytosol] + Ala L asp L [cytosol] + H+ [cytosol] + Phosphate [cytosol]
   Genes: BBFJKGGH_01374 or (BBFJKGGH_00841 and BBFJKGGH_00842 and BBFJKGGH_00843 and BBFJKGGH_00844)

39. Dipeptide transport via ABC system  gly glu
   ATP [cytosol] + Gly glu L [extracellular space] + H2O [cytosol] => ADP [cytosol] + Gly glu L [cytosol] + H+ [cytosol] + Phosphate [cytosol]
   Genes: BBFJKGGH_01374 or (BBFJKGGH_00841 and BBFJKGGH_00842 and BBFJKGGH_00843 and BBFJKGGH_00844)

40. Dipeptide transport via ABC system  met ala
   ATP [cytosol] + H2O [cytosol] + Met L ala L C8H16N2O3S [extracellular space] => ADP [cytosol] + H+ [cytosol] + Met L ala L C8H16N2O3S [cytosol] + Phosphate [cytosol]
   Genes: BBFJKGGH_01374 or (BBFJKGGH_00841 and BBFJKGGH_00842 and BBFJKGGH_00843 and BBFJKGGH_00844)

41. Dipeptide transport via ABC system  gly asp
   ATP [cytosol] + Gly asp L [extracellular space] + H2O [cytosol] => ADP [cytosol] + Gly asp L [cytosol] + H+ [cytosol] + Phosphate [cytosol]
   Genes: BBFJKGGH_01374 or (BBFJKGGH_00841 and BBFJKGGH_00842 and BBFJKGGH_00843 and BBFJKGGH_00844)

42. Dipeptide transport via ABC system  gly pro L
   ATP [cytosol] + Gly pro L C7H12N2O3 [extracellular space] + H2O [cytosol] => ADP [cytosol] + Gly pro L C7H12N2O3 [cytosol] + H+ [cytosol] + Phosphate [cytosol]
   Genes: BBFJKGGH_01374 or (BBFJKGGH_00841 and BBFJKGGH_00842 and BBFJKGGH_00843 and BBFJKGGH_00844)

43. Dipeptide transport via ABC system  cgly
   ATP [cytosol] + Cys Gly [extracellular space] + H2O [cytosol] => ADP [cytosol] + Cys Gly [cytosol] + H+ [cytosol] + Phosphate [cytosol]
   Genes: BBFJKGGH_01374 or (BBFJKGGH_00841 and BBFJKGGH_00842 and BBFJKGGH_00843 and BBFJKGGH_00844)

44. Dipeptide transport via ABC system  ala glu
   Ala L glu L [extracellular space] + ATP [cytosol] + H2O [cytosol] => ADP [cytosol] + Ala L glu L [cytosol] + H+ [cytosol] + Phosphate [cytosol]
   Genes: BBFJKGGH_01374 or (BBFJKGGH_00841 and BBFJKGGH_00842 and BBFJKGGH_00843 and BBFJKGGH_00844)

45. Dipeptide transport via ABC system  gly asn
   ATP [cytosol] + Gly asn L [extracellular space] + H2O [cytosol] => ADP [cytosol] + Gly asn L [cytosol] + H+ [cytosol] + Phosphate [cytosol]
   Genes: BBFJKGGH_01374 or (BBFJKGGH_00841 and BBFJKGGH_00842 and BBFJKGGH_00843 and BBFJKGGH_00844)

46. D-serine transport via proton symport
   H+ [extracellular space] + D-Serine [extracellular space] => H+ [cytosol] + D-Serine [cytosol]
   Genes: BBFJKGGH_00938 or BBFJKGGH_04791

47. Ethanesulfonate transport via ABC system
   ATP [cytosol] + Ethanesulfonate [extracellular space] + H2O [cytosol] => ADP [cytosol] + Ethanesulfonate [cytosol] + H+ [cytosol] + Phosphate [cytosol]
   Genes: BBFJKGGH_04072 and BBFJKGGH_04073 and BBFJKGGH_04074

48. Iron (II) transport via ABC system
   ATP [cytosol] + Fe2+ [extracellular space] + H2O [cytosol] => ADP [cytosol] + Fe2+ [cytosol] + H+ [cytosol] + Phosphate [cytosol]
   Genes: BBFJKGGH_00275 or BBFJKGGH_00276 or BBFJKGGH_00892 or BBFJKGGH_02339 or BBFJKGGH_04275 or BBFJKGGH_04285

49. Iron (III) transport via ABC system, EC 3.6.3.30
   ATP [cytosol] + Iron (Fe3+) [extracellular space] + H2O [cytosol] => ADP [cytosol] + Iron (Fe3+) [cytosol] + H+ [cytosol] + Phosphate [cytosol]
   Genes: BBFJKGGH_01499 or BBFJKGGH_02254

50. Ferric iron uptake, plasma membrane
   Iron (Fe3+) [extracellular space] <=> Iron (Fe3+) [cytosol]
   Genes: BBFJKGGH_04537

51. Iron  III  dicitrate transport via ABC system
   ATP [cytosol] + 2 Citrate [extracellular space] + Iron (Fe3+) [extracellular space] + H2O [cytosol] => ADP [cytosol] + 2 Citrate [cytosol] + Iron (Fe3+) [cytosol] + H+ [cytosol] + Phosphate [cytosol]
   Genes: BBFJKGGH_04548 and BBFJKGGH_04549 and BBFJKGGH_04550

52. Formate transport in via proton symport
   Formate [extracellular space] + H+ [extracellular space] => Formate [cytosol] + H+ [cytosol]
   Genes: BBFJKGGH_01814

53. D-fructose transport via PEP:Pyr PTS
   D-Fructose [extracellular space] + Phosphoenolpyruvate [cytosol] => D-Fructose 1-phosphate [cytosol] + Pyruvate [cytosol]
   Genes: BBFJKGGH_01455 or BBFJKGGH_04501 or (BBFJKGGH_00667 and BBFJKGGH_00668 and BBFJKGGH_01455) or (BBFJKGGH_00667 and BBFJKGGH_00668 and BBFJKGGH_00947 and BBFJKGGH_00948 and BBFJKGGH_00949 and BBFJKGGH_00950)

54. Fumarate reversible transport via symport
   Fumarate [extracellular space] + H+ [extracellular space] => Fumarate [cytosol] + H+ [cytosol]
   Genes: BBFJKGGH_00210 or BBFJKGGH_04315

55. D-galactonate transport via proton symport, reversible
   D-Galactonate [extracellular space] + H+ [extracellular space] => D-Galactonate [cytosol] + H+ [cytosol]
   Genes: BBFJKGGH_02952

56. Galactitol transport via PEP:Pyr PTS
   Galactitol [extracellular space] + Phosphoenolpyruvate [cytosol] => Galactitol 1-phosphate [cytosol] + Pyruvate [cytosol]
   Genes: BBFJKGGH_04501

57. D-galacturonate transport via proton symport, reversible
   D-Galacturonate [extracellular space] + H+ [extracellular space] => D-Galacturonate [cytosol] + H+ [cytosol]
   Genes: BBFJKGGH_00152 or BBFJKGGH_02952

58. D galactose transport in via proton symport
   D-Galactose [extracellular space] + H+ [extracellular space] => D-Galactose [cytosol] + H+ [cytosol]
   Genes: BBFJKGGH_04322

59. D-glucosamine transport via PEP:Pyr PTS
   D-Glucosamine [extracellular space] + Phosphoenolpyruvate [cytosol] => D-Glucosamine 6-phosphate [cytosol] + Pyruvate [cytosol]
   Genes: BBFJKGGH_04501 or (BBFJKGGH_00667 and BBFJKGGH_00668)

60. D gluconate transport via proton symport
   D Gluconate [extracellular space] + H+ [extracellular space] => D Gluconate [cytosol] + H+ [cytosol]
   Genes: BBFJKGGH_02949

61. D-gluconate transport via proton symport, reversible
   D-Gluconate [extracellular space] + H+ [extracellular space] => D-Gluconate [cytosol] + H+ [cytosol]
   Genes: BBFJKGGH_02149 or BBFJKGGH_02949

62. D-glucuronate transport via proton symport, reversible
   D-Glucuronate [extracellular space] + H+ [extracellular space] => D-Glucuronate [cytosol] + H+ [cytosol]
   Genes: BBFJKGGH_00152 or BBFJKGGH_02000 or BBFJKGGH_02952

63. D-glucose transport via ABC system, EC 3.6.3.17
   ATP [cytosol] + D-Glucose [extracellular space] + H2O [cytosol] => ADP [cytosol] + D-Glucose [cytosol] + H+ [cytosol] + Phosphate [cytosol]
   Genes: BBFJKGGH_05312 or (BBFJKGGH_03270 and BBFJKGGH_03271 and BBFJKGGH_03272)

64. D-glucose transport via PEP:Pyr PTS
   D-Glucose [extracellular space] + Phosphoenolpyruvate [cytosol] => D-Glucose 6-phosphate [cytosol] + Pyruvate [cytosol]
   Genes: BBFJKGGH_04501 or (BBFJKGGH_04340 and BBFJKGGH_04501) or (BBFJKGGH_00214 and BBFJKGGH_04340 and BBFJKGGH_04501) or (BBFJKGGH_00666 and BBFJKGGH_00667 and BBFJKGGH_00668)

65. L-glutamine transport via ABC system, EC 3.6.3.21
   ATP [cytosol] + L-Glutamine [extracellular space] + H2O [cytosol] => ADP [cytosol] + L-Glutamine [cytosol] + H+ [cytosol] + Phosphate [cytosol]
   Genes: BBFJKGGH_01300 or BBFJKGGH_02652 or BBFJKGGH_04891 or (BBFJKGGH_04891 and BBFJKGGH_04892 and BBFJKGGH_04893) or (BBFJKGGH_04687 and BBFJKGGH_04688 and BBFJKGGH_04689 and BBFJKGGH_04690)

66. L-glutamate transport via ABC system, EC 3.6.3.21
   ATP [cytosol] + L-Glutamate [extracellular space] + H2O [cytosol] => ADP [cytosol] + L-Glutamate [cytosol] + H+ [cytosol] + Phosphate [cytosol]
   Genes: BBFJKGGH_00192 or BBFJKGGH_02651 or BBFJKGGH_04891

67. L glutamate transport via proton symport  reversible
   L-Glutamate [extracellular space] + H+ [extracellular space] => L-Glutamate [cytosol] + H+ [cytosol]
   Genes: BBFJKGGH_00428 or BBFJKGGH_01141 or BBFJKGGH_02687 or BBFJKGGH_05321

68. Na+/glutamate symport
   L-Glutamate [extracellular space] + Sodium [extracellular space] => L-Glutamate [cytosol] + Sodium [cytosol]
   Genes: BBFJKGGH_00428 or BBFJKGGH_01141 or BBFJKGGH_01352 or BBFJKGGH_03077 or BBFJKGGH_05321

69. Glycine betaine transport via ABC system
   ATP [cytosol] + Glycine betaine [extracellular space] + H2O [cytosol] => ADP [cytosol] + Glycine betaine [cytosol] + H+ [cytosol] + Phosphate [cytosol]
   Genes: BBFJKGGH_03263 or BBFJKGGH_03264 or BBFJKGGH_04230 or (BBFJKGGH_00237 and BBFJKGGH_00238) or (BBFJKGGH_00239 and BBFJKGGH_00905) or (BBFJKGGH_00905 and BBFJKGGH_00906 and BBFJKGGH_00907) or (BBFJKGGH_01499 and BBFJKGGH_01579 and BBFJKGGH_02843)

70. Glycine betaine transport via proton symport, reversible
   Glycine betaine [extracellular space] + H+ [extracellular space] => Glycine betaine [cytosol] + H+ [cytosol]
   Genes: BBFJKGGH_00715 or BBFJKGGH_03039

71. Sn-Glycerol 3-phosphate transport via ABC system, EC 3.6.3.20
   ATP [cytosol] + Glycerol 3-phosphate [extracellular space] + H2O [cytosol] => ADP [cytosol] + Glycerol 3-phosphate [cytosol] + H+ [cytosol] + Phosphate [cytosol]
   Genes: (BBFJKGGH_02184 and BBFJKGGH_05310) or (BBFJKGGH_05309 and BBFJKGGH_05310 and BBFJKGGH_05311)

72. Gly-Cys ABC transporters
   ATP [cytosol] + Gly-Cys [extracellular space] + H2O [cytosol] => ADP [cytosol] + Gly-Cys [cytosol] + Phosphate [cytosol]
   Genes: BBFJKGGH_01374

73. Dipeptide transport via ABC system gly-gln
   ATP [cytosol] + Gly-Gln [extracellular space] + H2O [cytosol] => ADP [cytosol] + Gly-Gln [cytosol] + H+ [cytosol] + Phosphate [cytosol]
   Genes: BBFJKGGH_01374

74. Tripeptide transport
   ATP [cytosol] + Glycine-glycine-glutamine tripeptide [extracellular space] + H2O [cytosol] => ADP [cytosol] + Glycine-glycine-glutamine tripeptide [cytosol] + H+ [cytosol] + Phosphate [cytosol]
   Genes: BBFJKGGH_01374

75. Gly-Leu ABC transporters
   ATP [cytosol] + Gly-Leu [extracellular space] + H2O [cytosol] => ADP [cytosol] + Gly-Leu [cytosol] + Phosphate [cytosol]
   Genes: BBFJKGGH_01374

76. Dipeptide transport via ABC system gly-met
   ATP [cytosol] + Gly-Met [extracellular space] + H2O [cytosol] => ADP [cytosol] + Gly-Met [cytosol] + H+ [cytosol] + Phosphate [cytosol]
   Genes: BBFJKGGH_01374

77. Gly-Phe ABC transporters
   ATP [cytosol] + Gly-Phe [extracellular space] + H2O [cytosol] => ADP [cytosol] + Gly-Phe [cytosol] + Phosphate [cytosol]
   Genes: BBFJKGGH_01374

78. Gly-Try ABC transporters
   ATP [cytosol] + Gly-Tyr [extracellular space] + H2O [cytosol] => ADP [cytosol] + Gly-Tyr [cytosol] + Phosphate [cytosol]
   Genes: BBFJKGGH_01374

79. Glutathione transport
   ATP [cytosol] + Reduced glutathione [extracellular space] + H2O [cytosol] => ADP [cytosol] + Reduced glutathione [cytosol] + H+ [cytosol] + Phosphate [cytosol]
   Genes: BBFJKGGH_02217 or (BBFJKGGH_02217 and BBFJKGGH_02221) or (BBFJKGGH_02651 and BBFJKGGH_04892) or (BBFJKGGH_04891 and BBFJKGGH_04892) or (BBFJKGGH_00073 and BBFJKGGH_02217 and BBFJKGGH_02221)

80. Hexanesulfonate transport via ABC system
   ATP [cytosol] + H2O [cytosol] + Hexanesulfonate [extracellular space] => ADP [cytosol] + H+ [cytosol] + Hexanesulfonate [cytosol] + Phosphate [cytosol]
   Genes: BBFJKGGH_04072 and BBFJKGGH_04073 and BBFJKGGH_04074

81. L-histidine transport via ABC system, EC 3.6.3.21
   ATP [cytosol] + H2O [cytosol] + L-Histidine [extracellular space] => ADP [cytosol] + H+ [cytosol] + L-Histidine [cytosol] + Phosphate [cytosol]
   Genes: BBFJKGGH_04891

82. L histidine reversible transport via proton symport
   H+ [extracellular space] + L-Histidine [extracellular space] => H+ [cytosol] + L-Histidine [cytosol]
   Genes: BBFJKGGH_01367

83. Ydroxyphenylacetate transport in via proton symporter
   4-Hydroxyphenylacetate [extracellular space] + H+ [extracellular space] => 4-Hydroxyphenylacetate [cytosol] + H+ [cytosol]

84. Hydroquinone transport inout via proton symport
   H+ [extracellular space] + Hydroquinone [extracellular space] <=> H+ [cytosol] + Hydroquinone [cytosol]

85. L-isoleucine transport via ABC system
   ATP [cytosol] + H2O [cytosol] + L-Isoleucine [extracellular space] => ADP [cytosol] + H+ [cytosol] + L-Isoleucine [cytosol] + Phosphate [cytosol]
   Genes: BBFJKGGH_02321 or BBFJKGGH_04891

86. L isoleucine reversible transport via proton symport
   H+ [extracellular space] + L-Isoleucine [extracellular space] => H+ [cytosol] + L-Isoleucine [cytosol]
   Genes: BBFJKGGH_01990 or BBFJKGGH_04166

87. Inositol transport in via ABC transport
   ATP [cytosol] + H2O [cytosol] + Myo-Inositol [extracellular space] => ADP [cytosol] + H+ [cytosol] + Myo-Inositol [cytosol] + Phosphate [cytosol]
   Genes: BBFJKGGH_00811

88. Inositol transport in via proton symport
   H+ [extracellular space] + Myo-Inositol [extracellular space] => H+ [cytosol] + Myo-Inositol [cytosol]
   Genes: BBFJKGGH_02698

89. Inosine transport in via proton symport
   H+ [extracellular space] + Inosine [extracellular space] => H+ [cytosol] + Inosine [cytosol]
   Genes: BBFJKGGH_02947

90. Isethionate transport via ABC system
   ATP [cytosol] + H2O [cytosol] + Isethionate [extracellular space] => ADP [cytosol] + H+ [cytosol] + Isethionate [cytosol] + Phosphate [cytosol]
   Genes: BBFJKGGH_04072 and BBFJKGGH_04073 and BBFJKGGH_04074

91. Potassium ABC transporter, EC 3.6.3.10, 3.6.3.12
   ATP [cytosol] + H2O [cytosol] + Potassium [extracellular space] => ADP [cytosol] + H+ [cytosol] + Potassium [cytosol] + Phosphate [cytosol]
   Genes: BBFJKGGH_02435 and BBFJKGGH_02436 and BBFJKGGH_02437

92. Lactose transport via ABC system (import)
   ATP [cytosol] + H2O [cytosol] + Lactose [extracellular space] => ADP [cytosol] + H+ [cytosol] + Lactose [cytosol] + Phosphate [cytosol]

93. Cysteate transport via ABC system
   L-Cysteate [extracellular space] + ATP [cytosol] + H2O [cytosol] => L-Cysteate [cytosol] + ADP [cytosol] + H+ [cytosol] + Phosphate [cytosol]
   Genes: BBFJKGGH_04072 and BBFJKGGH_04073 and BBFJKGGH_04074

94. L-leucine transport via ABC system
   ATP [cytosol] + H2O [cytosol] + L-Leucine [extracellular space] => ADP [cytosol] + H+ [cytosol] + L-Leucine [cytosol] + Phosphate [cytosol]
   Genes: BBFJKGGH_02321 or BBFJKGGH_04891